76123.5 (emmamglass/PATHGENN), a genome-scale metabolic model of Hoylesella enoeca: subsystems with one or two reactions
The model file names no subsystems; reactions are grouped by the subsystem or pathway that their identifiers have in BiGG, VMH, KEGG or MetaCyc, so a group may be only a fragment of its pathway.
The model names genes by KEGG entries, such as chg:AXF12_02495. These are probably homologs, not this organism's own genes.

1. 3-Ketolactose Hydrolase, EC 3.2.1.23
   3-Ketolactose + H2O <=> beta-D-Glucose + 3-Keto-beta-D-galactose  (cytosol)
   Genes: chg:AXF12_02495 or peo:AS203_11260 or pbk:Back11_57910 or lrs:PX52LOC_03356 or peo:AS203_11800 or alus:STSP2_02529
Subsystem: lactose degradation II

1. Udp-N-Acetyl-D-Glucosamine:Undecaprenyl-Phosphate N-Acetyl-D-Glucosamine Phosphotransferase, EC 2.7.8.33
   UDP-N-acetylglucosamine + Undecaprenylphosphate <=> UMP + Undecaprenyl diphospho N-acetyl-glucosamine  (cytosol)
   Genes: peo:AS203_01470 or ffa:FFWV33_16615 or gur:Gura_3046
Subsystem: enterobacterial common antigen biosynthesis

1. L-ascorbate 6-phosphate lactonase, EC 3.1.1.-
   L-Ascorbate 6-phosphate + H2O <=> 3-keto-L-gulonate-6-phosphate  (cytosol)
   Genes: meku:HUW50_17530
Subsystem: Ascorbate and aldarate metabolism

1. Myo-Inositol 1-Kinase, EC 2.7.1.64
   L-Inositol + ATP <=> Inositol 3-phosphate + ADP + H+  (cytosol)
   Genes: mel:Metbo_2176
Subsystem: 1D-myo-inositol hexakisphosphate biosynthesis III (Spirodela polyrrhiza)

1. GDPmannose:dolichyl-phosphate O-beta-D-mannosyltransferase, EC 2.4.1.83
   Dolichyl phosphate + H+ + GDP-mannose <=> Dolichyl phosphate D-mannose + GDP  (cytosol)
   Genes: mett:CIT01_10190 or peo:AS203_09795 or asul:DFR86_08070 or tvo:TVG0887952
Subsystem: N-Glycan biosynthesis

1. (2-Aminoethyl)phosphonate:pyruvate aminotransferase, EC 2.6.1.37
   Ciliatine + Pyruvate <=> Phosphonoacetaldehyde + L-Alanine  (cytosol)
   Genes: tab:CIG75_15890
Subsystem: Phosphonate and phosphinate metabolism

1. 2-Aminomuconate Aminohydrolase, EC 3.5.99.5
   o-Aminomuconate + H2O => 4-Oxalocrotonate + NH3  (cytosol)
   Genes: wma:WM2015_1462
2. Indole Acetamide Hydrolase, EC 3.5.1.4
   Indole-3-acetamide + H2O => Indoleacetate + NH3  (cytosol)
   Genes: lagg:B0E33_10030 or vei:Veis_0353
Subsystem: Tryptophan metabolism

1. N-Acetyl-D-galactosaminyl-(N-acetylneuraminyl)-D-galactosyl-D- glucosylceramide N-acetylhexosaminohydrolase, EC 3.2.1.52
   GM2 + H2O <=> N-Acetyl-beta-D-galactosamine + GM3  (cytosol)
   Genes: gdj:Gdia_1396 or mrub:DEO27_011505 or peo:AS203_03695 or ark:D6B99_12610 or peo:AS203_06350 or peo:AS203_07780
Subsystem: Glycosphingolipid biosynthesis - ganglio series

1. 5-fluoromuconolactone lactonohydrolase, EC 3.1.1.45
   5-Fluoromuconolactone + H2O <=> F- + 2 H+ + Maleylacetate  (cytosol)
   Genes: thc:TCCBUS3UF1_17280 or llu:AKJ09_01258 or sand:H3309_06315
2. 4-fluoromuconolactone lactonohydrolase, EC 3.1.1.45
   4-Fluoromuconolactone + H2O <=> 2 H+ + F- + Maleylacetate  (cytosol)
   Genes: thc:TCCBUS3UF1_17280 or llu:AKJ09_01258 or sand:H3309_06315
Subsystem: Fluorobenzoate degradation

1. Acrylamidase, EC 3.5.1.4
   Acrylamide + H2O => Acrylate + NH3  (cytosol)
   Genes: lagg:B0E33_10030 or vei:Veis_0353
Subsystem: Styrene degradation

1. Acylamide aminohydrolase, EC 3.5.1.4
   Benzamide + H2O => Benzoate + NH3  (cytosol)
   Genes: lagg:B0E33_10030 or vei:Veis_0353
2. vanillin:NAD oxidoreductase, EC 1.2.1.67
   Vanillin + H2O + NAD <=> Vanillate + NADH + 2 H+  (cytosol)
   Genes: pstg:E8M01_18255
Subsystem: Aminobenzoate degradation

1. 3'-Phospho-5'-Adenylyl Sulfate 3'-Phosphohydrolase, EC 3.1.3.7
   H2O + 3-phosphoadenylylsulfate => Phosphate + APS  (cytosol)
   Genes: peo:AS203_08690
2. Amp,Sulfite:Acceptor Oxidoreductase (Adenosine-5'-Phosphosulfate-Forming), EC 1.8.99.2
   APS + FADH2 => Sulfite + FAD + AMP + H+  (cytosol)
   Genes: lfc:LFE_1827
Subsystem: Sulfur metabolism

1. (R)-Prunasin beta-D-glucohydrolase, EC 3.2.1.118
   H2O + (R)-Prunasin <=> Mandelonitrile + ALPHA-D-GLUCOSE  (cytosol)
   Genes: peo:AS203_04375 or peo:AS203_10110 or boa:Bovatus_02460
2. amygdalin beta-glucosidase, EC 3.2.1.117
   (R)-Prunasin + ALPHA-D-GLUCOSE <=> (R)-Amygdalin + H2O  (cytosol)
   Genes: peo:AS203_04375 or peo:AS203_10110 or boa:Bovatus_02460
Subsystem: Cyanoamino acid metabolism

1. Beta-D-Glucosyl-2-Coumarinate Glucohydrolase, EC 3.2.1.21
   beta-D-Glucosyl-2-coumarinate + H2O <=> 2-Coumarinate + beta-D-Glucose  (cytosol)
   Genes: peo:AS203_04375 or peo:AS203_10110 or boa:Bovatus_02460
2. S-Adenosyl-L-Methionine:Caffeoyl-Coa 3-O-Methyltransferase, EC 2.1.1.104
   5-Hydroxyferuloyl-CoA + S-Adenosyl-L-methionine <=> Sinapoyl-CoA + S-Adenosyl-homocysteine + H+  (cytosol)
   Genes: peo:AS203_07160
Subsystem: Phenylpropanoid biosynthesis

1. Adenylyl-Molybdopterin:Molybdate Molybdate Transferase (Amp-Forming), EC 2.10.1.1
   Molybdate + 5'-O-{[({[(5aR,8R,9aR)-2-amino-4-oxo-6-sulfanyl-7-sulfido-3,5,5a,8,9a,10-hexahydro-4H-pyrano[3,2-g]pteridin-8-yl]methoxy}phosphinato)oxy]phosphinato}adenosine + H+ <=> Mo-molybdopterin + H2O + AMP  (cytosol)
   Genes: aai:AARI_04680 or iva:Isova_2221
Subsystem: molybdenum cofactor biosynthesis

1. rxn07573, EC 1.1.1.-
   3-Oxostearoyl-CoA + NADPH + H+ <=> 3-Hydroxystearoyl-CoA + NADP  (cytosol)
   Genes: dwd:DSCW_59060 or peo:AS203_11610 or peo:AS203_01560 or peo:AS203_09605
Subsystem: Biosynthesis of unsaturated fatty acids

1. Phosphatidylglycerol:Membrane-Derived-Oligosaccharide-D-Glucose Glycerophosphotransferase, EC 2.7.8.20
   Diglucosyl-diacylglycerol + Phosphatidylglycerol <=> Glycerophosphoglycoglycerolipid + 1,2-Diacyl-sn-glycerol  (cytosol)
   Genes: peo:AS203_09140 or emar:D1013_12115
2. ATP:1,2-diacylglycerol 3-phosphotransferase, EC 2.7.1.107
   1,2-Diacyl-sn-glycerol + ATP <=> 1,2-diacyl-sn-glycerol 3-phosphate + ADP + H+  (cytosol)
   Genes: poc:NCTC13071_01867 or boa:Bovatus_04554
Subsystem: Glycerolipid metabolism

1. Acetate Kinase (Ec:2.7.2.1), EC 2.7.2.15
   ATP + Acetate <=> Acetylphosphate + ADP  (cytosol)
   Genes: peo:AS203_00190
2. Acetyl-Coa:Phosphate Acetyltransferase, EC 2.3.1.8
   Phosphate + Acetyl-CoA <=> CoA + Acetylphosphate  (cytosol)
   Genes: peo:AS203_00185
Subsystem: Taurine and hypotaurine metabolism

1. N-cyclohexylformamide hydro-lyase, EC 4.2.1.103
   N-Cyclohexylformamide + H+ <=> Cyclohexyl isocyanide + H2O  (cytosol)
   Genes: rhz:RHPLAN_36830 or rgl:CS053_12030
Subsystem: Caprolactam degradation

1. Propionate--Coa Ligase, EC 6.2.1.1, 6.2.1.17
   ATP + CoA + Propionate => PPi + AMP + H+ + Propionyl-CoA  (cytosol)
   Genes: rch:RUM_09930 or peo:AS203_10870
Subsystem: beta-alanine biosynthesis II

1. Cis-4,5-Dihydroxycyclohexa-1(6),2-Diene-1,2-Dicarboxylate:Nad+ Oxidoreductase, EC 1.3.1.64
   Phthalate-4,5-cis-dihydrodiol + NAD => 4,5-Dihydroxyphthalate + NADH + H+  (cytosol)
   Genes: chrb:DK843_20170
Subsystem: Polycyclic aromatic hydrocarbon degradation

1. Itaconate--CoA ligase (ADP-forming), EC 6.2.1.5
   Itaconate + ATP + CoA <=> Itaconyl-CoA + ADP + Phosphate  (cytosol)
   Genes: peo:AS203_11990 or peo:AS203_11995
Subsystem: C5-Branched dibasic acid metabolism

1. O3-Acetyl-L-serine acetate-lyase (adding hydrogen sulfide), EC 2.5.1.47
   O-Acetyl-L-serine + Selenide <=> Selenocysteine + Acetate  (cytosol)
   Genes: pfla:Pflav_073950
Subsystem: superpathway of seleno-compound metabolism

1. Cmp-3-Deoxy-D-Manno-Oct-2-Ulosonate:(Kdo)2-Lipid Iva 3-Deoxy-D-Manno-Oct-2-Ulosonate Transferase [(2->8) Glycosidic Bond-Forming], EC 2.4.99.14
   CMP-KDO + kdo2-lipid iva <=> Kdo3-lipid IVA + CMP + H+  (cytosol)
   Genes: hor:Hore_18890 or peo:AS203_11215
Subsystem: Kdo transfer to lipid IVA III (Chlamydia)

1. Glutathione: 15-HPETE oxidoreductase, EC 1.11.1.9
   15(S)-HPETE + 2 GSH => Oxidized glutathione + 15(S)-HETE + H2O  (cytosol)
   Genes: peo:AS203_04490 or cmr:Cycma_4623
2. Glutathione: 5-HPETE oxidoreductase, EC 1.11.1.9
   5(S)-HPETE + 2 GSH => 5-HETE + H2O + Oxidized glutathione  (cytosol)
   Genes: peo:AS203_04490 or cmr:Cycma_4623
Subsystem: Arachidonic acid metabolism

1. Pyruvate Dehydrogenase, EC 1.2.1.-, 1.2.1.M10, 1.2.4.1
   NAD + CoA + Pyruvate <=> NADH + CO2 + Acetyl-CoA  (cytosol)
   Genes: peo:AS203_07195
Subsystem: pyruvate fermentation to acetate and lactate I

1. 2-Oxoglutarate dehydrogenase complex, EC 1.2.1.M9, 1.2.4.2, 1.8.1.4
   NAD + CoA + 2-Oxoglutarate <=> NADH + CO2 + Succinyl-CoA  (cytosol)
   Genes: peo:AS203_07195
Subsystem: superpathway of cytosolic glycolysis (plants), pyruvate dehydrogenase and TCA cycle

1. Dtdp-3-Amino-3,6-Dideoxy-Alpha-D-Galactopyranose:2-Oxoglutarate Aminotransferase, EC 2.6.1.90
   dTDP-3-amino-3,6-dideoxy-alpha-D-galactopyranose + 2-Oxoglutarate <=> TDP-3-keto-6-deoxy--alphaD-galactose + L-Glutamate  (cytosol)
   Genes: ag:AAS55722
Subsystem: dTDP-3-acetamido-alpha-D-fucose biosynthesis

1. dTDP-4-amino-4,6-dideoxy-D-glucose:2-oxoglutarate aminotransferase, EC 2.6.1.33
   dTDP-4-amino-4,6-dideoxy-D-glucose + 2-Oxoglutarate <=> L-Glutamate + dTDP-4-oxo-6-deoxy-D-glucose  (cytosol)
   Genes: shw:Sputw3181_1468
Subsystem: Polyketide sugar unit biosynthesis

1. 3-Fumarylpyruvate Fumarylhydrolase, EC 3.7.1.-, 3.7.1.20, 3.7.1.5
   3-Fumarylpyruvate + H2O => Pyruvate + H+ + Fumarate  (cytosol)
   Genes: bfb:VU15_18020
Subsystem: Tyrosine metabolism

1. Mipp1, EC 3.1.3.80
   DPG + H2O <=> Phosphate + 2-Phospho-D-glycerate  (cytosol)
   Genes: fpp:FPB0191_00112
Subsystem: Rapoport-Luebering glycolytic shunt

1. 1-deoxy-1-imino-D-erythrose 4-phosphate synthase, EC 2.2.1.1
   Aminofructose 6-phosphate + ribose-5-phosphate <=> Iminoerythrose 4-phosphate + Sedoheptulose7-phosphate  (cytosol)
   Genes: peo:AS203_09155
Subsystem: Biosynthesis of ansamycins

1. D-Arabinose-5-Phosphate Aldose-Ketose-Isomerase, EC 5.3.1.13
   D-Ribulose5-phosphate <=> D-Arabinose5-phosphate  (cytosol)
   Genes: peo:AS203_09775
Subsystem: superpathway of (Kdo)2-lipid A biosynthesis

1. RXN-9458.ce
   2 Fe2+ [extracellular] => 2 Fe2+ [cytosol]
Subsystem: iron reduction and absorption

1. L-alanine transport via diffusion (extracellular to periplasm)
   L-Alanine [extracellular] => L-Alanine [cytosol]
2. L-aspartate transport via diffusion (extracellular to periplasm)
   L-Aspartate [extracellular] => L-Aspartate [cytosol]
Subsystem: C4 photosynthetic carbon assimilation cycle, NAD-ME type

1. Trans Hexadecenoyl-[Acp] Reductase, EC 1.3.1.9
   NAD + Palmitoyl-ACP => NADH + H+ + (2E)-Hexadecenoyl-[acp]  (cytosol)
Subsystem: superpathway of fatty acid biosynthesis II (plant)

1. Acyl-Coa:Sn-Glycerol-3-Phosphate 1-O-Acyltransferase, EC 2.3.1.15
   Glycerol-3-phosphate + strcoa => CoA + 1-octadecanoyl-sn-glycerol 3-phosphate  (cytosol)
Subsystem: superpathway of phospholipid biosynthesis I (bacteria)

1. Putrescine:putrescine 4-aminobutyltransferase (ammonia-forming), EC 2.5.1.44
   2 Putrescine => Homospermidine + NH3  (cytosol)
Subsystem: Tropane, piperidine and pyridine alkaloid biosynthesis